Purine metabolism in Lactobacillus johnsonii 16
Subsystem of Lactobacillus johnsonii 16 (Tjmoutinho/Lactobacillus), a genome-scale metabolic model of Lactobacillus johnsonii 16. It holds 35 reactions and 24 genes.
The model file names no subsystems; reactions are grouped by the subsystem or pathway that their identifiers have in BiGG, VMH, KEGG or MetaCyc, so a group may be only a fragment of its pathway.

reaction | equation | compartment | EC | gene rule | PMID
ATP phosphohydrolase (protein-secreting) | H2O + ATP => ADP + Phosphate + H+ | cytosol | 3.6.1.15, 3.6.1.3, 3.6.1.5 | 1033983_._3_._peg_._145 | -
guanosine-3',5'-bis(diphosphate) 3'-diphosphohydrolase | H2O + Guanosine 3',5'-bis(diphosphate) => PPi + GDP | cytosol | 3.1.7.2 | 1033983_._3_._peg_._716 | -
ATP:AMP phosphotransferase | ATP + AMP + H+ <=> 2 ADP | cytosol | 2.7.4.3 | 1033983_._3_._peg_._1354 | -
2'-Deoxyguanosine 5'-triphosphate:oxydized-thioredoxin 2'-oxidoreductase | GTP + trdrd => H2O + dGTP + trdox | cytosol | 1.17.4.2 | 1033983_._3_._peg_._1003 | -
ATP:deoxyguanosine 5'-phosphotransferase | ATP + Deoxyguanosine <=> ADP + H+ + dGMP | cytosol | 2.7.1.113 | ((1033983_._3_._peg_._1052 or 1033983_._3_._peg_._1469) and (1033983_._3_._peg_._1052 or 1033983_._3_._peg_._1469)) or (1033983_._3_._peg_._1052 or 1033983_._3_._peg_._1469) | -
ATP:(d)GMP phosphotransferase | ATP + H+ + dGMP <=> ADP + dGDP | cytosol | 2.7.4.12, 2.7.4.8 | 1033983_._3_._peg_._1652 or 1033983_._3_._peg_._1652 | -
Adenosine ribohydrolase | H2O + Adenosine <=> D-Ribose + Adenine | cytosol | 3.2.2.1, 3.2.2.7, 3.2.2.8 | 1033983_._3_._peg_._921 | -
Xanthosine ribohydrolase | H2O + Xanthosine <=> D-Ribose + XAN | cytosol | 3.2.2.1, 3.2.2.8 | 1033983_._3_._peg_._921 | -
Inosine ribohydrolase | H2O + Inosine <=> D-Ribose + HYXN | cytosol | 3.2.2.1, 3.2.2.2, 3.2.2.8 | 1033983_._3_._peg_._921 | -
Guanosine ribohydrolase | H2O + Guanosine <=> D-Ribose + Guanine | cytosol | 3.2.2.1, 3.2.2.8 | 1033983_._3_._peg_._921 | -
GMP:diphosphate 5-phospho-alpha-D-ribosyltransferase | PRPP + Guanine => PPi + H+ + GMP | cytosol | 2.4.2.22, 2.4.2.7, 2.4.2.8 | 1033983_._3_._peg_._1519 or 1033983_._3_._peg_._287 | -
inosine-5'-phosphate:NADP+ oxidoreductase (aminating) | NADPH + 2 H+ + GMP => NADP + NH3 + IMP | cytosol | 1.6.6.8, 1.7.1.7 | 1033983_._3_._peg_._387 | -
IMP:L-aspartate ligase (GDP-forming) | GTP + L-Aspartate + IMP => Phosphate + GDP + 2 H+ + Adenylosuccinate | cytosol | 6.3.4.4 | 1033983_._3_._peg_._386 | -
N6-(1,2-dicarboxyethyl)AMP AMP-lyase (fumarate-forming) | Adenylosuccinate <=> AMP + Fumarate | cytosol | 4.3.2.2 | 1033983_._3_._peg_._385 or 1033983_._3_._peg_._385 | -
1-(5'-Phosphoribosyl)-5-amino-4-(N-succinocarboxamide)-imidazole AMP-lyase | SAICAR <=> H+ + Fumarate + AICAR | cytosol | 4.3.2.2 | 1033983_._3_._peg_._385 or 1033983_._3_._peg_._385 | -
IMP:NAD+ oxidoreductase | H2O + NAD + IMP <=> NADH + H+ + XMP | cytosol | 1.1.1.205 | 1033983_._3_._peg_._863 | -
ATP:GMP phosphotransferase | ATP + H+ + GMP <=> ADP + GDP | cytosol | 2.7.4.8 | 1033983_._3_._peg_._1652 or 1033983_._3_._peg_._1652 | -
Guanine aminohydrolase | H2O + H+ + Guanine <=> NH3 + XAN | cytosol | 3.5.4.3 | 1033983_._3_._peg_._607 | -
XMP:pyrophosphate phosphoribosyltransferase | PRPP + XAN => PPi + H+ + XMP | cytosol | 2.4.2.22, 2.4.2.8 | (1033983_._3_._peg_._1519 or 1033983_._3_._peg_._287) or 1033983_._3_._peg_._1767 | -
IMP:diphosphate phospho-D-ribosyltransferase | PRPP + HYXN => PPi + H+ + IMP | cytosol | 2.4.2.8 | 1033983_._3_._peg_._1519 or 1033983_._3_._peg_._287 | -
AMP:diphosphate phospho-D-ribosyltransferase | PRPP + Adenine => PPi + AMP + H+ | cytosol | 2.4.2.7, 2.4.2.8 | 1033983_._3_._peg_._1582 | -
ADPribose ribophosphohydrolase | H2O + ADPribose => AMP + 2 H+ + ribose-5-phosphate | cytosol | 3.6.1.-, 3.6.1.13, 3.6.1.21 | 1033983_._3_._peg_._1102 | -
ATP:deoxyadenosine 5'-phosphotransferase | ATP + Deoxyadenosine <=> ADP + H+ + dAMP | cytosol | 2.7.1.76 | (1033983_._3_._peg_._1052 or 1033983_._3_._peg_._1469) and (1033983_._3_._peg_._1052 or 1033983_._3_._peg_._1469) | -
ATP:dAMP phosphotransferase | ATP + H+ + dAMP <=> ADP + dADP | cytosol | 2.7.4.11, 2.7.4.3 | 1033983_._3_._peg_._1354 | -
2'-Deoxyadenosine 5'-diphosphate:oxidized-thioredoxin 2'-oxidoreductase | ADP + trdrd => H2O + dADP + trdox | cytosol | 1.17.4.1 | 1033983_._3_._peg_._121 | -
ATP:GTP 3'-diphosphotransferase | ATP + GTP <=> AMP + 2 H+ + Guanosine 5'-triphosphate,3'-diphosphate | cytosol | 2.7.6.5 | 1033983_._3_._peg_._716 or (1033983_._3_._peg_._1273 or 1033983_._3_._peg_._1503) | -
2',3'-Cyclic AMP 3'-nucleotidohydrolase | H2O + 2',3'-Cyclic AMP => H+ + 3'-AMP | cytosol | 3.1.4.16 | 1033983_._3_._peg_._929 | -
2',3'-Cyclic GMP 3'-nucleotidohydrolase | H2O + 2',3'-Cyclic GMP => H+ + Gp | cytosol | 3.1.4.16 | 1033983_._3_._peg_._929 | -
ATP:adenosine 5'-phosphotransferase | ATP + Adenosine <=> ADP + AMP + H+ | cytosol | 2.7.1.20, 2.7.1.74 | 1033983_._3_._peg_._618 | -
2'-Deoxyguanosine 5'-diphosphate:oxidized-thioredoxin 2'-oxidoreductase | GDP + trdrd => H2O + dGDP + trdox | cytosol | 1.17.4.1 | 1033983_._3_._peg_._121 | -
5-Hydroxyisourate amidohydrolase | H2O + 5-Hydroxyisourate => H+ + 5-Hydroxy-2-oxo-4-ureido-2,5-dihydro-1H-imidazole-5-carboxylate | cytosol | 3.5.2.17 | 1033983_._3_._peg_._650 | -
rxn04457 | 5-Hydroxy-2-oxo-4-ureido-2,5-dihydro-1H-imidazole-5-carboxylate => CO2 + (R)-Allantoin | cytosol | - | - | -
Deoxyadenosine aminohydrolase | H2O + H+ + Deoxyadenosine => NH3 + Deoxyinosine | cytosol | 3.5.4.4 | 1033983_._3_._peg_._607 | -
Adenosine aminohydrolase | H2O + H+ + Adenosine <=> NH3 + Inosine | cytosol | 3.5.4.4 | 1033983_._3_._peg_._607 | -
2'-Deoxyadenosine 5'-triphosphate:oxydized-thioredoxin 2'-oxidoreductase | ATP + trdrd => H2O + dATP + trdox | cytosol | 1.17.4.2 | 1033983_._3_._peg_._1003 | -